One subsystem of AGORA2 Streptococcus agalactiae LMG 14609, a genome-scale metabolic model of Streptococcus agalactiae LMG 14609, version 2.01: 6 reactions and 10 genes.

- ATP + myo-inositol 1,3,4,6-tetrakisphosphate(8-) -> ADP + H+ + myo-inositol 1,3,4,5,6-pentakisphosphate(10-) in the cytosol. ATP:1D-Myo-Inositol-1, 3, 4, 6-Tetrakisphosphate 5-Phosphotransferase (EC 2.7.1.140), encoded by SAG0135_RS13920 or SAG0135_RS13500 or WP_000604240.1 or WP_000604234.1 or WP_000604309.1 or SAG0135_RS15790 or SAG0135_RS21195. Rhea 12720; KEGG R03478.
- H2O + myo-inositol hexakisphosphate(12-) <-> myo-inositol 1,3,4,5,6-pentakisphosphate(10-) + phosphate in the cytosol. myo-Inositol-hexakisphosphate 6-phosphohydrolase, encoded by SAG0135_RS20010.
- H2O + 1D-myo-inositol 1-phosphate(2-) -> myo-inositol + phosphate in the cytosol. Myo-Inositol 1-Phosphatase (EC 3.1.3.25), encoded by SAG0135_RS23620. Rhea 27673; KEGG R01185; MetaNetX MNXR101570.
- H2O + 1D-myo-inositol 3-phosphate(2-) -> myo-inositol + phosphate in the cytosol. Myo-Inositol 3-Phosphatase (EC 3.1.3.25), encoded by SAG0135_RS23620. Rhea 30742; KEGG R01187; MetaNetX MNXR101574.
- H2O + 1D-myo-inositol 4-phosphate(2-) -> myo-inositol + phosphate in the cytosol. Myo-Inositol 4-Phosphatase (EC 3.1.3.25), encoded by SAG0135_RS23620. Rhea 30738; KEGG R01186; MetaNetX MNXR101579.
- ATP + 1-phosphatidyl-1D-myo-inositol 4-phosphate(3-) <-> ADP + H+ + phosphatidylinositol 4,5-bisphosphate in the cytosol. ATP:1-phosphatidyl-1D-myo-inositol-4-phosphate 5-phosphotransferase, encoded by QOR44_RS03075.

Genes: SAG0135_RS13920, SAG0135_RS13500, WP_000604240.1, WP_000604234.1, WP_000604309.1, SAG0135_RS15790, SAG0135_RS21195, SAG0135_RS23620, SAG0135_RS20010, QOR44_RS03075

Subsystem: Inositol phosphate metabolism